MetaCyc:pyrimidine deoxyribonucleotides de novo biosynthesis I in an organism or community that the file does not name
Subsystem of Model Exported from COBRA Toolbox (emilpaulitz/PCM), a genome-scale metabolic model of an organism or community that the file does not name. It holds 20 reactions and 3 genes.

reaction | equation | compartment | EC | gene rule | PMID
ATP:dTDP phosphotransferase | Adenosine 5-triphosphate + H+, proton + dTDP + 0.0486281 prot_O49203 => Adenosine 5-diphosphate + dTTP | chloroplast | 2.7.4.6 | At4g11010 | -
ATP:dTDP phosphotransferase (reversible) | Adenosine 5-diphosphate + dTTP + 0.00342846 prot_O49203 => Adenosine 5-triphosphate + H+, proton + dTDP | chloroplast | 2.7.4.6 | At4g11010 | -
ATP:dTDP phosphotransferase | Adenosine 5-triphosphate + H+, proton + dTDP + 0.0487018 prot_Q8LAH8 => Adenosine 5-diphosphate + dTTP | chloroplast | 2.7.4.6 | At4g23900 | -
ATP:dTDP phosphotransferase (reversible) | Adenosine 5-diphosphate + dTTP + 0.00343365 prot_Q8LAH8 => Adenosine 5-triphosphate + H+, proton + dTDP | chloroplast | 2.7.4.6 | At4g23900 | -
ATP:dTDP phosphotransferase | Adenosine 5-triphosphate + H+, proton + dTDP + 0.0482804 prot_O64903 => Adenosine 5-diphosphate + dTTP | chloroplast | 2.7.4.6 | At5g63310 | -
ATP:dTDP phosphotransferase (reversible) | Adenosine 5-diphosphate + dTTP + 0.00340394 prot_O64903 => Adenosine 5-triphosphate + H+, proton + dTDP | chloroplast | 2.7.4.6 | At5g63310 | -
ATP:dTMP phosphotransferase | Adenosine 5-triphosphate + H+, proton + dTMP + 0.447034 prot_standard => Adenosine 5-diphosphate + dTDP | chloroplast | 2.7.4.12, 2.7.4.9 | - | -
ATP:dCDP phosphotransferase (reversible) | Adenosine 5-diphosphate + dCTP + 0.00342846 prot_O49203 => Adenosine 5-triphosphate + H+, proton + dCDP | chloroplast | 2.7.4.6 | At4g11010 | -
ATP:dCDP phosphotransferase | Adenosine 5-triphosphate + H+, proton + dCDP + 0.0674371 prot_O49203 => Adenosine 5-diphosphate + dCTP | chloroplast | 2.7.4.6 | At4g11010 | -
ATP:dCDP phosphotransferase (reversible) | Adenosine 5-diphosphate + dCTP + 0.00343365 prot_Q8LAH8 => Adenosine 5-triphosphate + H+, proton + dCDP | chloroplast | 2.7.4.6 | At4g23900 | -
ATP:dCDP phosphotransferase | Adenosine 5-triphosphate + H+, proton + dCDP + 0.0675393 prot_Q8LAH8 => Adenosine 5-diphosphate + dCTP | chloroplast | 2.7.4.6 | At4g23900 | -
ATP:dCDP phosphotransferase (reversible) | Adenosine 5-diphosphate + dCTP + 0.00340394 prot_O64903 => Adenosine 5-triphosphate + H+, proton + dCDP | chloroplast | 2.7.4.6 | At5g63310 | -
ATP:dCDP phosphotransferase | Adenosine 5-triphosphate + H+, proton + dCDP + 0.0669549 prot_O64903 => Adenosine 5-diphosphate + dCTP | chloroplast | 2.7.4.6 | At5g63310 | -
ATP:dUDP phosphotransferase (reversible) | Adenosine 5-diphosphate + dUTP + 0.00342846 prot_O49203 => Adenosine 5-triphosphate + dUDP | chloroplast | 2.7.4.6 | At4g11010 | -
ATP:dUDP phosphotransferase | Adenosine 5-triphosphate + dUDP + 0.00342846 prot_O49203 => Adenosine 5-diphosphate + dUTP | chloroplast | 2.7.4.6 | At4g11010 | -
ATP:dUDP phosphotransferase (reversible) | Adenosine 5-diphosphate + dUTP + 0.00343365 prot_Q8LAH8 => Adenosine 5-triphosphate + dUDP | chloroplast | 2.7.4.6 | At4g23900 | -
ATP:dUDP phosphotransferase | Adenosine 5-triphosphate + dUDP + 0.00343365 prot_Q8LAH8 => Adenosine 5-diphosphate + dUTP | chloroplast | 2.7.4.6 | At4g23900 | -
ATP:dUDP phosphotransferase (reversible) | Adenosine 5-diphosphate + dUTP + 0.00340394 prot_O64903 => Adenosine 5-triphosphate + dUDP | chloroplast | 2.7.4.6 | At5g63310 | -
ATP:dUDP phosphotransferase | Adenosine 5-triphosphate + dUDP + 0.00340394 prot_O64903 => Adenosine 5-diphosphate + dUTP | chloroplast | 2.7.4.6 | At5g63310 | -
dUTP nucleotidohydrolase | H2O, water + H+, proton + dUTP + 0.447034 prot_standard => Diphosphate, Pyrophosphate + dUMP | chloroplast | 3.6.1.23 | - | -